L-glutamate degradation II in an organism or community that the file does not name
Subsystem of filtered-Reactions.tbl (DriesClose/Validation-PaRMMoSaHN), a genome-scale metabolic model of an organism or community that the file does not name. It holds 7 reactions and 2 genes.

1. L-Aspartate:2-oxoglutarate aminotransferase (rxn00260_c0), EC 2.6.1.1
   2-Oxoglutarate + L-Aspartate <=> L-Glutamate + Oxaloacetate  (cytosol)
   Genes: BPNJPA_14310

2. L-Phenylalanine:2-oxoglutarate aminotransferase (rxn00493_c0), EC 2.6.1.1, 2.6.1.57, 2.6.1.27
   2-Oxoglutarate + L-Phenylalanine <=> L-Glutamate + Phenylpyruvate  (cytosol)
   Genes: BPNJPA_09290 or BPNJPA_14310

3. L-Tyrosine:2-oxoglutarate aminotransferase (rxn00527_c0), EC 2.6.1.1
   2-Oxoglutarate + L-Tyrosine <=> L-Glutamate + p-hydroxyphenylpyruvate  (cytosol)
   Genes: BPNJPA_09290 or BPNJPA_14310

4. L-Cysteine:2-oxoglutarate aminotransferase (rxn00647_c0), EC 2.6.1.1
   2-Oxoglutarate + L-Cysteine <=> L-Glutamate + Mercaptopyruvate  (cytosol)
   Genes: BPNJPA_14310

5. L-Cysteate:2-oxoglutarate aminotransferase (rxn01757_c0), EC 2.6.1.1
   2-Oxoglutarate + L-Cysteate <=> L-Glutamate + 3-Sulfopyruvate  (cytosol)
   Genes: BPNJPA_14310

6. 3-Sulfino-L-alanine:2-oxoglutarate aminotransferase (rxn01906_c0), EC 2.6.1.1
   2-Oxoglutarate + 3-Sulfinoalanine <=> L-Glutamate + 3-Sulfinopyruvate  (cytosol)
   Genes: BPNJPA_14310

7. L-erythro-4-Hydroxyglutamate:2-oxoglutarate aminotransferase (rxn15507_c0), EC 2.6.1.1
   2-Oxoglutarate + (2S,4R)-2-amino-4-hydroxypentanedioate <=> L-Glutamate + (2R)-2-hydroxy-4-oxopentanedioate  (cytosol)
   Genes: BPNJPA_14310

Genes: BPNJPA_14310, BPNJPA_09290